2702.474 (emmamglass/bacterialvaginosis_interactions): Drug metabolism - other enzymes
Organism: Gardnerella vaginalis
6 reactions and 6 genes.
The model file names no subsystems; reactions are grouped by the subsystem or pathway that their identifiers have in BiGG, VMH, KEGG or MetaCyc, so a group may be only a fragment of its pathway.
The model names genes by KEGG entries, such as psyt:DSAG12_03462. These are probably homologs, not this organism's own genes.

1. 5-fluorouridine:phosphate alpha-D-ribosyltransferase, EC 2.4.2.3
   Ribose 1-phosphate + 5-FU -> 5-Fluorouridine + Phosphate  (cytosol)
   Genes: psyt:DSAG12_03462

2. 6-Methylthiopurine 5'-Monophosphate Ribonucleotide:Diphosphate Phospho-D-Ribosyltransferase, EC 2.4.2.8
   6-Methylmercaptopurine + PRPP <-> 6-Methylthioinosine-5'-monophosphate + PPi + H+  (cytosol)
   Genes: gva:HMPREF0424_1133

3. 6-Thioinosine 5'-Monophosphate:Diphosphate Phospho-D-Ribosyltransferase, EC 2.4.2.8
   Mercaptopurine + PRPP <-> 6-Thioinosine 5'-monophosphate + PPi + H+  (cytosol)
   Genes: gva:HMPREF0424_1133

4. 6-thioinosine 5'-monophosphate:NAD+ oxidoreductase, EC 1.1.1.205
   6-Thioinosine 5'-monophosphate + H2O + NAD <-> 6-Thioxanthine 5'-monophosphate + NADH + H+  (cytosol)
   Genes: gva:HMPREF0424_1082 or gva:HMPREF0424_0814 or bed:BTURN675_524

5. 6-Thioxanthine 5'-Monophosphate:L-Glutamine Amido-Ligase (Amp-Forming), EC 6.3.5.2
   H2O + ATP + L-Glutamine + 6-Thioxanthine 5'-monophosphate <-> 6-Thioguanosine monophosphate + PPi + AMP + L-Glutamate + 3 H+  (cytosol)
   Genes: gva:HMPREF0424_0626

6. 6-Thioguanosine Monophosphate:Diphosphate Phospho-D-Ribosyltransferase, EC 2.4.2.8
   Thioguanine + PRPP <-> 6-Thioguanosine monophosphate + PPi + H+  (cytosol)
   Genes: gva:HMPREF0424_1133

Genes: gva:HMPREF0424_1082, gva:HMPREF0424_0814, bed:BTURN675_524, psyt:DSAG12_03462, gva:HMPREF0424_1133, gva:HMPREF0424_0626